Selenocompound metabolism in Bifidobacterium bifidum BGN4
Subsystem of Path2Models BMID000000142251, a genome-scale metabolic model of Bifidobacterium bifidum BGN4. It holds 8 reactions and 8 genes.
The model assigns no subsystems; reactions are grouped by the KEGG pathway of their KEGG reaction, so a group may be only a fragment of its pathway. Arrows are two-way because the pipeline did not curate directions.

- 2 H(+) + 3 H2O + 3 NADP(+) + hydrogen selenide ⇌ 5 H(+) + selenous acid + 3 NADPH in the intracellular. Hydrogen selenide:NADP+ oxidoreductase (EC 1.8.1.2, 1.8.1.9), encoded by BBB_0036 or BBB_1834.
- diphosphate(3-) + AMP + Sem-tRNA(Met) ⇌ L-selenomethionine + ATP + tRNA(Met) in the intracellular. Selenomethionine:tRNAMet ligase (AMP-forming) (EC 6.1.1.10), encoded by BBB_1785.
- NH4(+) + 2-oxobutanoate + methylselenol ⇌ L-selenomethionine + H2O in the intracellular. Selenomethionine methanethiol-lyase (deaminating) (EC 4.4.1.1, 4.4.1.11), encoded by BBB_1603.
- 5 H(+) + L-selenomethionine + tetrahydropteroyltri-L-glutamate(4-) ⇌ 5 H(+) + selenohomocysteine + 5-methyltetrahydropteroyltri-L-glutamate(4-) in the intracellular. 5-methyltetrahydropteroyltri-L-glutamate:L-selenohomocysteine Se-methyltransferase (EC 2.1.1.13, 2.1.1.14), encoded by BBB_0869.
- 2 H(+) + NH4(+) + pyruvate + selenohomocysteine ⇌ 2 H(+) + L-selenocystathionine + H2O in the intracellular. Selenocystathionine L-homocysteine-lyase (deaminating) (EC 4.4.1.8), encoded by BBB_1162 or BBB_1350.
- H(+) + L-alanine zwitterion + an oxidized electron acceptor + hydrogen selenide ⇌ AH2 + L-selenocysteine zwitterion in the intracellular. L-selenocysteine selenide-lyase (L-alanine-forming) (EC 4.4.1.16), encoded by BBB_0819.
- H2O + Se-methyl-L-selenocysteine zwitterion ⇌ NH4(+) + pyruvate + methylselenol in the intracellular. Se-methyl-L-selenocysteine methaneselenol-lyase (deaminating; pyruvate-forming) (EC 4.4.1.16), encoded by BBB_0819.
- 2 H2O + 2 NADP(+) + methylselenol ⇌ 2 H(+) + Methylselenic acid + 2 NADPH in the intracellular. methaneselenol:NADP+ oxidoreductase (EC 1.8.1.9), encoded by BBB_0036 or BBB_1834.